Terpenoid backbone biosynthesis in Helicobacter pylori Hp A 26
Subsystem of AGORA2 Helicobacter pylori Hp A 26, a genome-scale metabolic model of Helicobacter pylori Hp A 26, version 2.01. It holds 14 reactions and 9 genes.
Reactions are grouped by the subsystem they have in other AGORA2 strains.

- Glyceraldehyde 3-phosphate + H+ + Pyruvate -> CO2 + 1-deoxy-D-xylulose 5-phosphate in the cytoplasm. 1-deoxy-D-xylulose 5-phosphate synthase (EC 4.1.3.37), encoded by 992056.3.384.peg.
- 1-deoxy-D-xylulose 5-phosphate + H+ + NADPH <-> 2-C-methyl-D-erythritol 4-phosphate + NADP+ in the cytoplasm. 1-deoxy-D-xylulose reductoisomerase, reversible (EC 1.1.1.267), encoded by DV71_RS03675 or WP_000260791.1.
- 2-C-methyl-D-erythritol 4-phosphate + CTP + H+ -> 4-(cytidine 5-diphospho)-2-C-methyl-D-erythritol + Diphosphate in the cytoplasm. 2-C-methyl-D-erythritol 4-phosphate cytidylyltransferase (EC 2.7.7.60), encoded by DV71_RS04680.
- 4-(cytidine 5-diphospho)-2-C-methyl-D-erythritol + ATP -> 2-phospho-4-(cytidine 5-diphospho)-2-C-methyl-D-erythritol + ADP + H+ in the cytoplasm. 4-(cytidine 5-diphospho)-2-C-methyl-D-erythritol kinase (EC 2.7.1.148), encoded by DV71_RS08800.
- 2-phospho-4-(cytidine 5-diphospho)-2-C-methyl-D-erythritol -> 2-C-methyl-D-erythritol 2,4-cyclodiphosphate + CMP in the cytoplasm. 2-C-methyl-D-erythritol 2,4-cyclodiphosphate synthase (EC 4.6.1.12), encoded by DV71_RS04680.
- 2-C-methyl-D-erythritol 2,4-cyclodiphosphate + NADH -> 1-hydroxy-2-methyl-2-(E)-butenyl 4-diphosphate + H2O + NAD+ in the cytoplasm. 2C-methyl-D-erythritol 2,4 cyclodiphosphate dehydratase (EC 1.17.7.1), encoded by DV71_RS05385.
- 1-hydroxy-2-methyl-2-(E)-butenyl 4-diphosphate + H+ + NADH -> Dimethylallyl diphosphate + H2O + NAD+ in the cytoplasm. 1-hydroxy-2-methyl-2-(E)-butenyl 4-diphosphate reductase (dmpp) (EC 1.17.1.2), encoded by WP_000403576.1 or DV71_RS07140.
- 1-hydroxy-2-methyl-2-(E)-butenyl 4-diphosphate + H+ + NADPH <-> Dimethylallyl diphosphate + H2O + NADP+ in the cytoplasm. 4-hydroxy-3-methylbut-2-enyl diphosphate reductase (NADP), reversible (EC 1.17.1.2), encoded by DV71_RS07140 or WP_000403576.1.
- Dimethylallyl diphosphate + Leachianone G <-> Diphosphate + Sophoraflavanone G in the cytoplasm. dimethylallyl-diphosphate:leachianone-G 2-dimethylallyltransferase, encoded by DV71_RS08685.
- 1-hydroxy-2-methyl-2-(E)-butenyl 4-diphosphate + H+ + NADH -> H2O + Isopentenyl diphosphate + NAD+ in the cytoplasm. 1-hydroxy-2-methyl-2-(E)-butenyl 4-diphosphate reductase (ipdp) (EC 1.17.1.2), encoded by WP_000403576.1 or DV71_RS07140.
- all-trans-Heptaprenyl diphosphate + Isopentenyl diphosphate -> all-trans-Octaprenyl diphosphate + Diphosphate in the cytoplasm. all-trans-Heptaprenyltransferase (EC 2.5.1.90), no gene assigned.
- all-trans-Hexaprenyl diphosphate + Isopentenyl diphosphate -> all-trans-Heptaprenyl diphosphate + Diphosphate in the cytoplasm. trans-hexaprenyltranstransferase (EC 2.5.1.30), no gene assigned.
- Farnesyl diphosphate + 3 Isopentenyl diphosphate -> all-trans-Hexaprenyl diphosphate + 3 Diphosphate in the cytoplasm. Hexaprenyl-pyrophosphate-synthase (EC 2.5.1.83), no gene assigned.
- 1-hydroxy-2-methyl-2-(E)-butenyl 4-diphosphate + H+ + NADPH -> H2O + Isopentenyl diphosphate + NADP+ in the cytoplasm. isopentenyl-diphosphateNAD(P)+ oxidoreductase (EC 1.17.1.2), encoded by DV71_RS07140 or WP_000403576.1.